One subsystem of iJO1366_updated_v1 (auz107/DS_Lab), a genome-scale metabolic model of Escherichia coli str. K-12 substr. MG1655: 10 reactions and 9 genes.

- ATP + alpha-D-Ribose 5-phosphate <-> AMP + H+ + 5-Phospho-alpha-D-ribose 1-diphosphate in the cytoplasm. phosphoribosylpyrophosphate synthetase (EC 2.7.6.1), encoded by prs [b1207].
- ATP + 5-Phospho-alpha-D-ribose 1-diphosphate -> Diphosphate + 1-(5-Phosphoribosyl)-ATP in the cytoplasm. ATP phosphoribosyltransferase (EC 2.4.2.17), encoded by hisG [b2019].
- H2O + 1-(5-Phosphoribosyl)-ATP -> H+ + Diphosphate + 1-(5-Phosphoribosyl)-AMP in the cytoplasm. phosphoribosyl-ATP pyrophosphatase (EC 3.6.1.31), encoded by hisI [b2026].
- H2O + 1-(5-Phosphoribosyl)-AMP -> 1-(5-Phosphoribosyl)-5-[(5-phosphoribosylamino)methylideneamino]imidazole-4-carboxamide in the cytoplasm. phosphoribosyl-AMP cyclohydrolase (EC 3.5.4.19), encoded by hisI [b2026].
- 1-(5-Phosphoribosyl)-5-[(5-phosphoribosylamino)methylideneamino]imidazole-4-carboxamide <-> 5-[(5-phospho-1-deoxyribulos-1-ylamino)methylideneamino]-1-(5-phosphoribosyl)imidazole-4-carboxamide in the cytoplasm. 1-(5-phosphoribosyl)-5-[(5-phosphoribosylamino)methylideneamino)imidazole-4-carboxamide isomerase (EC 5.3.1.16), encoded by hisA [b2024].
- L-Glutamine + 5-[(5-phospho-1-deoxyribulos-1-ylamino)methylideneamino]-1-(5-phosphoribosyl)imidazole-4-carboxamide -> 5-Amino-1-(5-Phospho-D-ribosyl)imidazole-4-carboxamide + D-erythro-1-(Imidazol-4-yl)glycerol 3-phosphate + L-Glutamate + H+ in the cytoplasm. Imidazole-glycerol-3-phosphate synthase (EC 2.4.2.-, 4.1.3.-, 4.3.2.), encoded by hisH [b2023] and hisF [b2025].
- D-erythro-1-(Imidazol-4-yl)glycerol 3-phosphate -> H2O + 3-(Imidazol-4-yl)-2-oxopropyl phosphate in the cytoplasm. imidazoleglycerol-phosphate dehydratase (EC 4.2.1.19), encoded by hisB [b2022].
- L-Glutamate + 3-(Imidazol-4-yl)-2-oxopropyl phosphate -> 2-Oxoglutarate + L-Histidinol phosphate in the cytoplasm. histidinol-phosphate transaminase (EC 2.6.1.9), encoded by hisC [b2021].
- H2O + L-Histidinol phosphate -> L-Histidinol + Phosphate in the cytoplasm. histidinol-phosphatase (EC 3.1.3.15), encoded by hisB [b2022].
- H2O + L-Histidinol + 2 NAD+ -> 3 H+ + L-Histidine + 2 NADH in the cytoplasm. histidinol dehydrogenase (EC 1.1.1.23), encoded by hisD [b2020].

Genes: hisG, hisD, hisB, hisC, hisH, hisF, hisI, hisA, prs

Subsystem: Histidine Metabolism